Pathway: Biosynthesis of secondary metabolites - Olivibacter sp. LS-1 (part 1 of 3)
KEGG pathway oli01110
Organism: Olivibacter sp. LS-1 (Prokaryotes > Bacteria > Bacteroidota > Olivibacter)
Derived from the reference map by orthology, which does not show that the pathway is active here.
Class: Pathway map

Valine/isoleucine biosynthesis, pyruvate => valine / 2-oxobutanoate => isoleucine (module M00019, complete in this genome)
1. Pyruvate <=> (S)-2-Acetolactate. (S)-2-Acetolactate + CO2 <=> 2 Pyruvate (R00226, EC 2.2.1.6). Catalysed by acetolactate synthase I/II/III large subunit: ilvB (FKG96_08460); acetolactate synthase I/III small subunit: ilvN (FKG96_08450).
2. (S)-2-Acetolactate <=> 3-Hydroxy-3-methyl-2-oxobutanoic acid (R05071, EC 1.1.1.86). Catalysed by ketol-acid reductoisomerase: ilvC (FKG96_08440).
3. 3-Hydroxy-3-methyl-2-oxobutanoic acid <=> (R)-2,3-Dihydroxy-3-methylbutanoate. (R)-2,3-Dihydroxy-3-methylbutanoate + NADP+ <=> 3-Hydroxy-3-methyl-2-oxobutanoic acid + NADPH + H+ (R04440, EC 1.1.1.86). Catalysed by ketol-acid reductoisomerase: ilvC.
  Alternative to steps 2-3: (S)-2-Acetolactate => (R)-2,3-Dihydroxy-3-methylbutanoate. (R)-2,3-Dihydroxy-3-methylbutanoate + NADP+ <=> (S)-2-Acetolactate + NADPH + H+ (R04439, EC 1.1.1.86). Catalysed by ketol-acid reductoisomerase: ilvC.
4. (R)-2,3-Dihydroxy-3-methylbutanoate <=> 3-Methyl-2-oxobutanoic acid. (R)-2,3-Dihydroxy-3-methylbutanoate <=> 3-Methyl-2-oxobutanoic acid + H2O (R04441, EC 4.2.1.9). Catalysed by dihydroxy-acid dehydratase: ilvD (FKG96_08465), ilvD (FKG96_20205).
5. 3-Methyl-2-oxobutanoic acid <=> L-Valine. L-Valine + 2-Oxoglutarate <=> 3-Methyl-2-oxobutanoic acid + L-Glutamate (R01214, EC 2.6.1.42). Catalysed by branched-chain amino acid aminotransferase: FKG96_00500, FKG96_15270.
6. New starting compound: 2-Oxobutanoate <=> (S)-2-Aceto-2-hydroxybutanoate. Pyruvate + 2-Oxobutanoate <=> (S)-2-Aceto-2-hydroxybutanoate + CO2 (R08648, EC 2.2.1.6). Catalysed by acetolactate synthase I/II/III large subunit: ilvB; acetolactate synthase I/III small subunit: ilvN.
7. (S)-2-Aceto-2-hydroxybutanoate <=> (R)-3-Hydroxy-3-methyl-2-oxopentanoate (R05069, EC 1.1.1.86). Catalysed by ketol-acid reductoisomerase: ilvC.
8. (R)-3-Hydroxy-3-methyl-2-oxopentanoate <=> (R)-2,3-Dihydroxy-3-methylpentanoate. (R)-2,3-Dihydroxy-3-methylpentanoate + NADP+ <=> (R)-3-Hydroxy-3-methyl-2-oxopentanoate + NADPH + H+ (R05068, EC 1.1.1.86). Catalysed by ketol-acid reductoisomerase: ilvC.
9. (R)-2,3-Dihydroxy-3-methylpentanoate <=> (S)-3-Methyl-2-oxopentanoic acid. (R)-2,3-Dihydroxy-3-methylpentanoate <=> (S)-3-Methyl-2-oxopentanoic acid + H2O (R05070, EC 4.2.1.9). Catalysed by dihydroxy-acid dehydratase: ilvD.
10. (S)-3-Methyl-2-oxopentanoic acid <=> L-Isoleucine. L-Isoleucine + 2-Oxoglutarate <=> (S)-3-Methyl-2-oxopentanoic acid + L-Glutamate (R02199, EC 2.6.1.42). Catalysed by branched-chain amino acid aminotransferase: FKG96_00500, FKG96_15270.

Histidine biosynthesis, PRPP => histidine (module M00026, complete in this genome)
1. 5-Phospho-alpha-D-ribose 1-diphosphate <=> 1-(5-Phospho-D-ribosyl)-ATP. 1-(5-Phospho-D-ribosyl)-ATP + Diphosphate <=> ATP + 5-Phospho-alpha-D-ribose 1-diphosphate (R01071, EC 2.4.2.17). Catalysed by ATP phosphoribosyltransferase: FKG96_23275.
2. 1-(5-Phospho-D-ribosyl)-ATP <=> Phosphoribosyl-AMP. 1-(5-Phospho-D-ribosyl)-ATP + H2O <=> Phosphoribosyl-AMP + Diphosphate (R04035, EC 3.6.1.31). Catalysed by phosphoribosyl-AMP cyclohydrolase / phosphoribosyl-ATP pyrophosphohydrolase: FKG96_23310.
3. Phosphoribosyl-AMP <=> 5-(5-Phospho-D-ribosylaminoformimino)-1-(5-phosphoribosyl)-imidazole-4-carboxamide. Phosphoribosyl-AMP + H2O <=> 5-(5-Phospho-D-ribosylaminoformimino)-1-(5-phosphoribosyl)-imidazole-4-carboxamide (R04037, EC 3.5.4.19). Catalysed by phosphoribosyl-AMP cyclohydrolase / phosphoribosyl-ATP pyrophosphohydrolase: FKG96_23310.
4. 5-(5-Phospho-D-ribosylaminoformimino)-1-(5-phosphoribosyl)-imidazole-4-carboxamide <=> N-(5'-Phospho-D-1'-ribulosylformimino)-5-amino-1-(5''-phospho-D-ribosyl)-4-imidazolecarboxamide (R04640, EC 5.3.1.16). Catalysed by phosphoribosylformimino-5-aminoimidazole carboxamide ribotide isomerase: FKG96_23300.
5. N-(5'-Phospho-D-1'-ribulosylformimino)-5-amino-1-(5''-phospho-D-ribosyl)-4-imidazolecarboxamide <=> D-erythro-1-(Imidazol-4-yl)glycerol 3-phosphate. N-(5'-Phospho-D-1'-ribulosylformimino)-5-amino-1-(5''-phospho-D-ribosyl)-4-imidazolecarboxamide + L-Glutamine <=> D-erythro-1-(Imidazol-4-yl)glycerol 3-phosphate + 1-(5'-Phosphoribosyl)-5-amino-4-imidazolecarboxamide + L-Glutamate (R04558, EC 4.3.2.10). Catalysed by imidazole glycerol-phosphate synthase subunit HisF: hisF (FKG96_23305); imidazole glycerol-phosphate synthase subunit HisH: hisH (FKG96_23295).
6. D-erythro-1-(Imidazol-4-yl)glycerol 3-phosphate <=> 3-(Imidazol-4-yl)-2-oxopropyl phosphate. D-erythro-1-(Imidazol-4-yl)glycerol 3-phosphate <=> 3-(Imidazol-4-yl)-2-oxopropyl phosphate + H2O (R03457, EC 4.2.1.19). Catalysed by imidazoleglycerol-phosphate dehydratase / histidinol-phosphatase: hisB (FKG96_23290).
7. 3-(Imidazol-4-yl)-2-oxopropyl phosphate <=> L-Histidinol phosphate. L-Histidinol phosphate + 2-Oxoglutarate <=> 3-(Imidazol-4-yl)-2-oxopropyl phosphate + L-Glutamate (R03243, EC 2.6.1.9). Catalysed by histidinol-phosphate aminotransferase: hisC (FKG96_23285).
8. L-Histidinol phosphate <=> L-Histidinol. L-Histidinol phosphate + H2O <=> L-Histidinol + Orthophosphate (R03013, EC 3.1.3.15). Catalysed by imidazoleglycerol-phosphate dehydratase / histidinol-phosphatase: hisB.
9. L-Histidinol <=> L-Histidinal. L-Histidinol + NAD+ <=> L-Histidinal + NADH + H+ (R03012, EC 1.1.1.23). Catalysed by histidinol dehydrogenase: hisD (FKG96_23280).
10. L-Histidinal <=> L-Histidine. L-Histidinal + H2O + NAD+ <=> L-Histidine + NADH + H+ (R01163, EC 1.1.1.23). Catalysed by histidinol dehydrogenase: hisD.

Heme biosynthesis, plants and bacteria, glutamate => heme (module M00121, complete in this genome)
1. L-Glutamate <=> L-Glutamyl-tRNA(Glu). tRNA(Glu) + L-Glutamate + ATP <=> L-Glutamyl-tRNA(Glu) + Diphosphate + AMP (R05578, EC 6.1.1.17). Catalysed by glutamyl-tRNA synthetase: FKG96_04115.
2. L-Glutamyl-tRNA(Glu) <=> (S)-4-Amino-5-oxopentanoate. L-Glutamyl-tRNA(Glu) + NADPH + H+ <=> (S)-4-Amino-5-oxopentanoate + tRNA(Glu) + NADP+ (R04109, EC 1.2.1.70). Catalysed by glutamyl-tRNA reductase: hemA (FKG96_23560).
3. (S)-4-Amino-5-oxopentanoate <=> 5-Aminolevulinate. 5-Aminolevulinate <=> (S)-4-Amino-5-oxopentanoate (R02272, EC 5.4.3.8). Catalysed by glutamate-1-semialdehyde 2,1-aminomutase: hemL (FKG96_23545).
4. 5-Aminolevulinate <=> Porphobilinogen. 2 5-Aminolevulinate <=> Porphobilinogen + 2 H2O (R00036, EC 4.2.1.24). Catalysed by porphobilinogen synthase: hemB (FKG96_23550).
5. Porphobilinogen <=> Hydroxymethylbilane. 4 Porphobilinogen + H2O <=> Hydroxymethylbilane + 4 Ammonia (R00084, EC 2.5.1.61). Catalysed by hydroxymethylbilane synthase: hemC (FKG96_23555).
6. Hydroxymethylbilane <=> Uroporphyrinogen III. Hydroxymethylbilane <=> Uroporphyrinogen III + H2O (R03165, EC 4.2.1.75). Catalysed by uroporphyrinogen-III synthase: FKG96_23785.
7. Uroporphyrinogen III <=> Coproporphyrinogen III. Uroporphyrinogen III <=> Coproporphyrinogen III + 4 CO2 (R03197, EC 4.1.1.37). Catalysed by uroporphyrinogen decarboxylase: hemE (FKG96_23525).
8. Coproporphyrinogen III <=> Protoporphyrinogen IX. Coproporphyrinogen III + Oxygen <=> Protoporphyrinogen IX + 2 CO2 + 2 H2O (R03220, EC 1.3.3.3). Catalysed by coproporphyrinogen III oxidase: hemF (FKG96_14585). Alternatively: Coproporphyrinogen III + 2 S-Adenosyl-L-methionine <=> Protoporphyrinogen IX + 2 CO2 + 2 L-Methionine + 2 5'-Deoxyadenosine (R06895, EC 1.3.98.3). Catalysed by oxygen-independent coproporphyrinogen III oxidase: hemN (FKG96_15145).
9. Protoporphyrinogen IX => Protoporphyrin. Protoporphyrinogen IX + 3 Acceptor <=> Protoporphyrin + 3 Reduced acceptor (R12605, EC 1.3.99.-). Catalysed by protoporphyrinogen IX oxidase: FKG96_23520.
10. Protoporphyrin <=> Heme. Protoporphyrin + Fe2+ <=> Heme + 2 H+ (R00310, EC 4.98.1.1). Catalysed by protoporphyrin/coproporphyrin ferrochelatase: FKG96_02305.

Riboflavin biosynthesis, plants and bacteria, GTP => riboflavin/FMN/FAD (module M00125, complete in this genome)
1. GTP <=> 2,5-Diamino-6-(5-phospho-D-ribosylamino)pyrimidin-4(3H)-one. GTP + 4 H2O <=> Formate + 2,5-Diamino-6-(5-phospho-D-ribosylamino)pyrimidin-4(3H)-one + 2 Orthophosphate (R00425, EC 3.5.4.25). Catalysed by 3,4-dihydroxy 2-butanone 4-phosphate synthase / GTP cyclohydrolase II: FKG96_26320.
2. 2,5-Diamino-6-(5-phospho-D-ribosylamino)pyrimidin-4(3H)-one <=> 5-Amino-6-(5'-phosphoribosylamino)uracil. 2,5-Diamino-6-(5-phospho-D-ribosylamino)pyrimidin-4(3H)-one + H2O <=> 5-Amino-6-(5'-phosphoribosylamino)uracil + Ammonia (R03459, EC 3.5.4.26). Catalysed by diaminohydroxyphosphoribosylaminopyrimidine deaminase / 5-amino-6-(5-phosphoribosylamino)uracil reductase: ribD (FKG96_14735).
3. 5-Amino-6-(5'-phosphoribosylamino)uracil <=> 5-Amino-6-(5'-phospho-D-ribitylamino)uracil. 5-Amino-6-(5'-phospho-D-ribitylamino)uracil + NADP+ <=> 5-Amino-6-(5'-phosphoribosylamino)uracil + NADPH + H+ (R03458, EC 1.1.1.193). Catalysed by diaminohydroxyphosphoribosylaminopyrimidine deaminase / 5-amino-6-(5-phosphoribosylamino)uracil reductase: ribD.
4. 5-Amino-6-(5'-phospho-D-ribitylamino)uracil <=> 5-Amino-6-(1-D-ribitylamino)uracil. 5-Amino-6-(5'-phospho-D-ribitylamino)uracil + H2O <=> 5-Amino-6-(1-D-ribitylamino)uracil + Orthophosphate (R07280, EC 3.1.3.104). Catalysed by FMN hydrolase / 5-amino-6-(5-phospho-D-ribitylamino)uracil phosphatase: FKG96_10845.
5. New starting compound: D-Ribulose 5-phosphate <=> L-3,4-Dihydroxybutan-2-one 4-phosphate. D-Ribulose 5-phosphate <=> L-3,4-Dihydroxybutan-2-one 4-phosphate + Formate (R07281, EC 4.1.99.12). Catalysed by 3,4-dihydroxy 2-butanone 4-phosphate synthase / GTP cyclohydrolase II: FKG96_26320.
6. 5-Amino-6-(1-D-ribitylamino)uracil + L-3,4-Dihydroxybutan-2-one 4-phosphate <=> 6,7-Dimethyl-8-(D-ribityl)lumazine. 5-Amino-6-(1-D-ribitylamino)uracil + L-3,4-Dihydroxybutan-2-one 4-phosphate <=> 6,7-Dimethyl-8-(D-ribityl)lumazine + 2 H2O + Orthophosphate (R04457, EC 2.5.1.78). Catalysed by 6,7-dimethyl-8-ribityllumazine synthase: FKG96_23860.
7. 6,7-Dimethyl-8-(D-ribityl)lumazine <=> Riboflavin. 2 6,7-Dimethyl-8-(D-ribityl)lumazine <=> Riboflavin + 5-Amino-6-(1-D-ribitylamino)uracil (R00066, EC 2.5.1.9). Catalysed by riboflavin synthase: FKG96_16665.
8. Riboflavin <=> FMN. ATP + Riboflavin <=> ADP + FMN (R00549, EC 2.7.1.26). Catalysed by riboflavin kinase / FMN adenylyltransferase: FKG96_26245.
9. FMN <=> FAD. ATP + FMN <=> Diphosphate + FAD (R00161, EC 2.7.7.2). Catalysed by riboflavin kinase / FMN adenylyltransferase: FKG96_26245.

C5 isoprenoid biosynthesis, non-mevalonate pathway (module M00096, complete in this genome)
1. D-Glyceraldehyde 3-phosphate + Pyruvate <=> 1-Deoxy-D-xylulose 5-phosphate. Pyruvate + D-Glyceraldehyde 3-phosphate <=> 1-Deoxy-D-xylulose 5-phosphate + CO2 (R05636, EC 2.2.1.7). Catalysed by 1-deoxy-D-xylulose-5-phosphate synthase: FKG96_02615, FKG96_07335.
2. 1-Deoxy-D-xylulose 5-phosphate <=> 2-C-Methyl-D-erythritol 4-phosphate. 2-C-Methyl-D-erythritol 4-phosphate + NADP+ <=> 1-Deoxy-D-xylulose 5-phosphate + NADPH + H+ (R05688, EC 1.1.1.267). Catalysed by 1-deoxy-D-xylulose-5-phosphate reductoisomerase: FKG96_12000.
3. 2-C-Methyl-D-erythritol 4-phosphate <=> 4-(Cytidine 5'-diphospho)-2-C-methyl-D-erythritol. 2-C-Methyl-D-erythritol 4-phosphate + CTP <=> 4-(Cytidine 5'-diphospho)-2-C-methyl-D-erythritol + Diphosphate (R05633, EC 2.7.7.60). Catalysed by 2-C-methyl-D-erythritol 4-phosphate cytidylyltransferase: FKG96_17105.
4. 4-(Cytidine 5'-diphospho)-2-C-methyl-D-erythritol <=> 2-Phospho-4-(cytidine 5'-diphospho)-2-C-methyl-D-erythritol. 4-(Cytidine 5'-diphospho)-2-C-methyl-D-erythritol + ATP <=> 2-Phospho-4-(cytidine 5'-diphospho)-2-C-methyl-D-erythritol + ADP (R05634, EC 2.7.1.148). Catalysed by 4-diphosphocytidyl-2-C-methyl-D-erythritol kinase: FKG96_12690.
5. 2-Phospho-4-(cytidine 5'-diphospho)-2-C-methyl-D-erythritol <=> 2-C-Methyl-D-erythritol 2,4-cyclodiphosphate. 2-Phospho-4-(cytidine 5'-diphospho)-2-C-methyl-D-erythritol <=> 2-C-Methyl-D-erythritol 2,4-cyclodiphosphate + CMP (R05637, EC 4.6.1.12). Catalysed by 2-C-methyl-D-erythritol 2,4-cyclodiphosphate synthase: FKG96_05105.
6. 2-C-Methyl-D-erythritol 2,4-cyclodiphosphate <=> 1-Hydroxy-2-methyl-2-butenyl 4-diphosphate. 2-C-Methyl-D-erythritol 2,4-cyclodiphosphate + 2 Reduced ferredoxin <=> 1-Hydroxy-2-methyl-2-butenyl 4-diphosphate + H2O + 2 Oxidized ferredoxin (R08689, EC 1.17.7.1). Catalysed by (E)-4-hydroxy-3-methylbut-2-enyl-diphosphate synthase: ispG (FKG96_08050). Alternatively: 1-Hydroxy-2-methyl-2-butenyl 4-diphosphate + H2O + Oxidized flavodoxin <=> 2-C-Methyl-D-erythritol 2,4-cyclodiphosphate + Reduced flavodoxin (R10859, EC 1.17.7.3). Catalysed by (E)-4-hydroxy-3-methylbut-2-enyl-diphosphate synthase: ispG.
7. 1-Hydroxy-2-methyl-2-butenyl 4-diphosphate <=> Isopentenyl diphosphate. 1-Hydroxy-2-methyl-2-butenyl 4-diphosphate + 2 Reduced ferredoxin + 2 H+ <=> Isopentenyl diphosphate + 2 Oxidized ferredoxin + H2O (R05884, EC 1.17.7.4). Catalysed by 4-hydroxy-3-methylbut-2-en-1-yl diphosphate reductase: FKG96_02310, FKG96_07340.
8. Isopentenyl diphosphate <=> Dimethylallyl diphosphate (R01123, EC 5.3.3.2). Catalysed by isopentenyl-diphosphate Delta-isomerase: FKG96_15435.

Lysine biosynthesis, DAP aminotransferase pathway, aspartate => lysine (module M00527, complete in this genome)
1. L-Aspartate <=> 4-Phospho-L-aspartate. ATP + L-Aspartate <=> ADP + 4-Phospho-L-aspartate (R00480, EC 2.7.2.4). Catalysed by aspartate kinase: FKG96_13665, FKG96_21135; bifunctional aspartokinase / homoserine dehydrogenase 1: thrA (FKG96_04085).
2. 4-Phospho-L-aspartate <=> L-Aspartate 4-semialdehyde. L-Aspartate 4-semialdehyde + Orthophosphate + NADP+ <=> 4-Phospho-L-aspartate + NADPH + H+ (R02291, EC 1.2.1.11). Catalysed by aspartate-semialdehyde dehydrogenase: FKG96_02325.
3. L-Aspartate 4-semialdehyde <=> (2S,4S)-4-Hydroxy-2,3,4,5-tetrahydrodipicolinate. L-Aspartate 4-semialdehyde + Pyruvate <=> (2S,4S)-4-Hydroxy-2,3,4,5-tetrahydrodipicolinate + H2O (R10147, EC 4.3.3.7). Catalysed by 4-hydroxy-tetrahydrodipicolinate synthase: FKG96_08515, FKG96_20875, FKG96_24190.
4. (2S,4S)-4-Hydroxy-2,3,4,5-tetrahydrodipicolinate <=> 2,3,4,5-Tetrahydrodipicolinate. 2,3,4,5-Tetrahydrodipicolinate + NAD+ + H2O <=> (2S,4S)-4-Hydroxy-2,3,4,5-tetrahydrodipicolinate + NADH + H+ (R04198, EC 1.17.1.8). Catalysed by 4-hydroxy-tetrahydrodipicolinate reductase: dapB (FKG96_25660). Alternatively: 2,3,4,5-Tetrahydrodipicolinate + NADP+ + H2O <=> (2S,4S)-4-Hydroxy-2,3,4,5-tetrahydrodipicolinate + NADPH + H+ (R04199, EC 1.17.1.8). Catalysed by 4-hydroxy-tetrahydrodipicolinate reductase: dapB.
5. 2,3,4,5-Tetrahydrodipicolinate <=> LL-2,6-Diaminoheptanedioate. LL-2,6-Diaminoheptanedioate + 2-Oxoglutarate <=> 2,3,4,5-Tetrahydrodipicolinate + L-Glutamate + H2O (R07613, EC 2.6.1.83). Catalysed by LL-diaminopimelate aminotransferase: FKG96_04975.
6. LL-2,6-Diaminoheptanedioate <=> meso-2,6-Diaminoheptanedioate (R02735, EC 5.1.1.7). Catalysed by diaminopimelate epimerase: FKG96_02490.
7. meso-2,6-Diaminoheptanedioate <=> L-Lysine. meso-2,6-Diaminoheptanedioate <=> L-Lysine + CO2 (R00451, EC 4.1.1.20). Catalysed by diaminopimelate decarboxylase: lysA (FKG96_13670).

Tryptophan biosynthesis, chorismate => tryptophan (module M00023, complete in this genome)
1. Chorismate <=> Anthranilate. Chorismate + Ammonia <=> Anthranilate + Pyruvate + H2O (R00985, EC 4.1.3.27). Catalysed by anthranilate synthase component I: FKG96_04470; anthranilate synthase component II: FKG96_04475. Alternatively: Chorismate + L-Glutamine <=> Anthranilate + Pyruvate + L-Glutamate (R00986, EC 4.1.3.27). Catalysed by anthranilate synthase component I: FKG96_04470; anthranilate synthase component II: FKG96_04475.
2. Anthranilate <=> N-(5-Phospho-D-ribosyl)anthranilate. N-(5-Phospho-D-ribosyl)anthranilate + Diphosphate <=> Anthranilate + 5-Phospho-alpha-D-ribose 1-diphosphate (R01073, EC 2.4.2.18). Catalysed by anthranilate phosphoribosyltransferase: trpD (FKG96_13300).
3. N-(5-Phospho-D-ribosyl)anthranilate <=> 1-(2-Carboxyphenylamino)-1-deoxy-D-ribulose 5-phosphate (R03509, EC 5.3.1.24). Catalysed by phosphoribosylanthranilate isomerase: FKG96_13305.
4. 1-(2-Carboxyphenylamino)-1-deoxy-D-ribulose 5-phosphate <=> Indoleglycerol phosphate. 1-(2-Carboxyphenylamino)-1-deoxy-D-ribulose 5-phosphate <=> Indoleglycerol phosphate + CO2 + H2O (R03508, EC 4.1.1.48). Catalysed by indole-3-glycerol phosphate synthase: trpC (FKG96_04480).
5. Indoleglycerol phosphate <=> L-Tryptophan. L-Serine + Indoleglycerol phosphate <=> L-Tryptophan + D-Glyceraldehyde 3-phosphate + H2O (R02722, EC 4.2.1.20). Catalysed by tryptophan synthase alpha chain: FKG96_13315; tryptophan synthase beta chain: trpB (FKG96_13310).

Threonine biosynthesis, aspartate => homoserine => threonine (module M00018, complete in this genome)
1. L-Aspartate <=> 4-Phospho-L-aspartate. Reaction R00480 (FKG96_13665, FKG96_21135, thrA), as in step 1 of module M00527.
2. 4-Phospho-L-aspartate <=> L-Aspartate 4-semialdehyde. Reaction R02291 (FKG96_02325), as in step 2 of module M00527.
3. L-Aspartate 4-semialdehyde <=> L-Homoserine. L-Homoserine + NAD+ <=> L-Aspartate 4-semialdehyde + NADH + H+ (R01773, EC 1.1.1.3). Catalysed by homoserine dehydrogenase: FKG96_14700; bifunctional aspartokinase / homoserine dehydrogenase 1: thrA. Alternatively: L-Homoserine + NADP+ <=> L-Aspartate 4-semialdehyde + NADPH + H+ (R01775, EC 1.1.1.3). Catalysed by homoserine dehydrogenase: FKG96_14700; bifunctional aspartokinase / homoserine dehydrogenase 1: thrA.
4. L-Homoserine <=> O-Phospho-L-homoserine. ATP + L-Homoserine <=> ADP + O-Phospho-L-homoserine (R01771, EC 2.7.1.39). Catalysed by homoserine kinase: FKG96_04080.
5. O-Phospho-L-homoserine <=> L-Threonine. O-Phospho-L-homoserine + H2O <=> L-Threonine + Orthophosphate (R01466, EC 4.2.3.1). Catalysed by threonine synthase: thrC (FKG96_04075).

Lycopene biosynthesis, geranylgeranyl-PP => lycopene (module M00097, complete in this genome)
1. Geranylgeranyl diphosphate <=> Prephytoene diphosphate. 2 Geranylgeranyl diphosphate <=> Diphosphate + Prephytoene diphosphate (R02065, EC 2.5.1.32). Catalysed by 15-cis-phytoene synthase: FKG96_21295.
2. Prephytoene diphosphate <=> 15-cis-Phytoene. Prephytoene diphosphate <=> Diphosphate + 15-cis-Phytoene (R04218, EC 2.5.1.32). Catalysed by 15-cis-phytoene synthase: FKG96_21295.
3. 15-cis-Phytoene <=> 15,9'-dicis-Phytofluene. Reaction R09653. No gene is listed for this step.
4. 15,9'-dicis-Phytofluene <=> 9,15,9'-tricis-zeta-Carotene. Reaction R09654. No gene is listed for this step.
5. 9,15,9'-tricis-zeta-Carotene <=> 9,9'-dicis-zeta-Carotene. Reaction R09655. No gene is listed for this step.
6. 9,9'-dicis-zeta-Carotene <=> 7,9,9'-tricis-Neurosporene. Reaction R09656. No gene is listed for this step.
7. 7,9,9'-tricis-Neurosporene <=> 7,9,7',9'-tetracis-Lycopene. Reaction R09658. No gene is listed for this step.
8. 7,9,7',9'-tetracis-Lycopene <=> Lycopene. Reaction R07512. No gene is listed for this step.
9. From the product of step 2: 15-cis-Phytoene <=> all-trans-Phytofluene. 15-cis-Phytoene + Acceptor <=> all-trans-Phytofluene + Reduced acceptor (R09692, EC 1.3.99.28, 1.3.99.29, 1.3.99.31). Catalysed by phytoene desaturase: crtI (FKG96_21290).
10. all-trans-Phytofluene <=> all-trans-zeta-Carotene. all-trans-Phytofluene + Acceptor <=> all-trans-zeta-Carotene + Reduced acceptor (R04787, EC 1.3.99.28, 1.3.99.29, 1.3.99.31). Catalysed by phytoene desaturase: crtI.
11. all-trans-zeta-Carotene <=> all-trans-Neurosporene. all-trans-zeta-Carotene + Reduced acceptor + Oxygen <=> all-trans-Neurosporene + 2 H2O + Acceptor (R04798, EC 1.3.99.26, 1.3.99.28, 1.3.99.31). Catalysed by phytoene desaturase: crtI.
12. all-trans-Neurosporene <=> Lycopene. all-trans-Neurosporene + Reduced acceptor + Oxygen <=> Lycopene + Acceptor + 2 H2O (R04800, EC 1.3.99.26, 1.3.99.31). Catalysed by phytoene desaturase: crtI.

Pantothenate biosynthesis, valine/L-aspartate => pantothenate (module M00119, complete in this genome)
1. L-Valine <=> 3-Methyl-2-oxobutanoic acid. Reaction R01214 (FKG96_00500, FKG96_15270), as in step 5 of module M00019.
2. 3-Methyl-2-oxobutanoic acid <=> 2-Dehydropantoate. 5,10-Methylenetetrahydrofolate + 3-Methyl-2-oxobutanoic acid + H2O <=> Tetrahydrofolate + 2-Dehydropantoate (R01226, EC 2.1.2.11). Catalysed by 3-methyl-2-oxobutanoate hydroxymethyltransferase: panB (FKG96_25160).
3. 2-Dehydropantoate <=> (R)-Pantoate. (R)-Pantoate + NADP+ <=> 2-Dehydropantoate + NADPH + H+ (R02472, EC 1.1.1.169). Catalysed by 2-dehydropantoate 2-reductase: FKG96_20890.
4. New starting compound: L-Aspartate <=> beta-Alanine. L-Aspartate <=> beta-Alanine + CO2 (R00489, EC 4.1.1.11). Catalysed by aspartate 1-decarboxylase: FKG96_05130.
5. (R)-Pantoate + beta-Alanine <=> Pantothenate. ATP + (R)-Pantoate + beta-Alanine <=> AMP + Diphosphate + Pantothenate (R02473, EC 6.3.2.1). Catalysed by pantoate--beta-alanine ligase: FKG96_05125.

Leucine biosynthesis, 2-oxoisovalerate => 2-oxoisocaproate (module M00432, complete in this genome)
1. 3-Methyl-2-oxobutanoic acid + Acetyl-CoA <=> alpha-Isopropylmalate. alpha-Isopropylmalate + CoA <=> Acetyl-CoA + 3-Methyl-2-oxobutanoic acid + H2O (R01213, EC 2.3.3.13). Catalysed by 2-isopropylmalate synthase: FKG96_08430.
2. alpha-Isopropylmalate <=> (2R,3S)-3-Isopropylmalate. alpha-Isopropylmalate <=> 2-Isopropylmaleate + H2O (R03968, EC 4.2.1.33). Catalysed by 3-isopropylmalate/(R)-2-methylmalate dehydratase large subunit: leuC (FKG96_08425); 3-isopropylmalate/(R)-2-methylmalate dehydratase small subunit: leuD (FKG96_08420). Then: (2R,3S)-3-Isopropylmalate <=> 2-Isopropylmaleate + H2O (R04001, EC 4.2.1.33). Catalysed by 3-isopropylmalate/(R)-2-methylmalate dehydratase large subunit: leuC; 3-isopropylmalate/(R)-2-methylmalate dehydratase small subunit: leuD.
3. (2R,3S)-3-Isopropylmalate => 4-Methyl-2-oxopentanoate. (2R,3S)-3-Isopropylmalate + NAD+ <=> (2S)-2-Isopropyl-3-oxosuccinate + NADH + H+ (R04426, EC 1.1.1.85). Catalysed by 3-isopropylmalate dehydrogenase: leuB (FKG96_08410). Then: 4-Methyl-2-oxopentanoate + CO2 <=> (2S)-2-Isopropyl-3-oxosuccinate (R01652). Non-enzymatic.

dTDP-L-Rha biosynthesis, Glc-1P => dTDP-L-Rha (module M00793, complete in this genome)
1. D-Glucose 1-phosphate <=> dTDP-glucose. dTTP + D-Glucose 1-phosphate <=> Diphosphate + dTDP-glucose (R02328, EC 2.7.7.24). Catalysed by glucose-1-phosphate thymidylyltransferase: rfbA (FKG96_05705).
2. dTDP-glucose <=> dTDP-4-oxo-6-deoxy-D-glucose. dTDP-glucose <=> dTDP-4-oxo-6-deoxy-D-glucose + H2O (R06513, EC 4.2.1.46). Catalysed by dTDP-glucose 4,6-dehydratase: FKG96_02195, rfbB (FKG96_02205), FKG96_07040.
3. dTDP-4-oxo-6-deoxy-D-glucose <=> dTDP-4-dehydro-beta-L-rhamnose (R06514, EC 5.1.3.13). Catalysed by dTDP-4-dehydrorhamnose 3,5-epimerase: rfbC (FKG96_04775).
4. dTDP-4-dehydro-beta-L-rhamnose <=> dTDP-L-rhamnose. dTDP-L-rhamnose + NADP+ <=> dTDP-4-dehydro-beta-L-rhamnose + NADPH + H+ (R02777, EC 1.1.1.133). Catalysed by dTDP-4-dehydrorhamnose reductase: rfbD (FKG96_07270), FKG96_08480.

Zeaxanthin biosynthesis, lycopene => beta-carotene => zeaxanthin (module M01045, complete in this genome)
1. Lycopene <=> gamma-Carotene (R05341, EC 5.5.1.19). Catalysed by lycopene beta-cyclase: FKG96_21305.
2. gamma-Carotene <=> beta-Carotene (R03824, EC 5.5.1.19). Catalysed by lycopene beta-cyclase: FKG96_21305.
3. beta-Carotene <=> beta-Cryptoxanthin. beta-Carotene + 2 Reduced ferredoxin + H+ + Oxygen <=> beta-Cryptoxanthin + 2 Oxidized ferredoxin + H2O (R07558, EC 1.14.15.24). Catalysed by beta-carotene 3-hydroxylase: FKG96_21300.
4. beta-Cryptoxanthin <=> Zeaxanthin. beta-Cryptoxanthin + 2 Reduced ferredoxin + H+ + Oxygen <=> Zeaxanthin + 2 Oxidized ferredoxin + H2O (R07559, EC 1.14.15.24). Catalysed by beta-carotene 3-hydroxylase: FKG96_21300.

C10-C20 isoprenoid biosynthesis, bacteria (module M00364, complete in this genome)
1. Dimethylallyl diphosphate + Isopentenyl diphosphate <=> Geranyl diphosphate. Dimethylallyl diphosphate + Isopentenyl diphosphate <=> Diphosphate + Geranyl diphosphate (R01658, EC 2.5.1.1). Catalysed by geranylgeranyl diphosphate synthase, type II: FKG96_07330, FKG96_13265.
2. Geranyl diphosphate + Isopentenyl diphosphate <=> trans,trans-Farnesyl diphosphate. Geranyl diphosphate + Isopentenyl diphosphate <=> Diphosphate + trans,trans-Farnesyl diphosphate (R02003, EC 2.5.1.10). Catalysed by geranylgeranyl diphosphate synthase, type II: FKG96_07330, FKG96_13265.
3. trans,trans-Farnesyl diphosphate + Isopentenyl diphosphate <=> Geranylgeranyl diphosphate. trans,trans-Farnesyl diphosphate + Isopentenyl diphosphate <=> Diphosphate + Geranylgeranyl diphosphate (R02061, EC 2.5.1.29). Catalysed by geranylgeranyl diphosphate synthase, type II: FKG96_07330, FKG96_13265.

Cysteine biosynthesis, serine => cysteine (module M00021, complete in this genome)
1. L-Serine <=> O-Acetyl-L-serine. L-Serine + Acetyl-CoA <=> O-Acetyl-L-serine + CoA (R00586, EC 2.3.1.30). Catalysed by serine O-acetyltransferase: FKG96_05955, FKG96_07020, FKG96_17750.
2. O-Acetyl-L-serine + Hydrogen sulfide <=> L-Cysteine. O-Acetyl-L-serine + Hydrogen sulfide <=> L-Cysteine + Acetate (R00897, EC 2.5.1.47). Catalysed by cysteine synthase: FKG96_20960.

Shikimate pathway, phosphoenolpyruvate + erythrose-4P => chorismate (module M00022, partly present)
1. Phosphoenolpyruvate + D-Erythrose 4-phosphate <=> 2-Dehydro-3-deoxy-D-arabino-heptonate 7-phosphate. Reaction R01826. No gene is listed for this step.
2. 2-Dehydro-3-deoxy-D-arabino-heptonate 7-phosphate <=> 3-Dehydroquinate. 2-Dehydro-3-deoxy-D-arabino-heptonate 7-phosphate <=> 3-Dehydroquinate + Orthophosphate (R03083, EC 4.2.3.4). Catalysed by 3-dehydroquinate synthase: aroB (FKG96_08395), FKG96_25765.
3. 3-Dehydroquinate <=> 3-Dehydroshikimate. 3-Dehydroquinate <=> 3-Dehydroshikimate + H2O (R03084, EC 4.2.1.10). Catalysed by 3-dehydroquinate dehydratase II: aroQ (FKG96_13605).
4. 3-Dehydroshikimate <=> Shikimate. Reaction R02413. No gene is listed for this step.
5. Shikimate <=> Shikimate 3-phosphate. ATP + Shikimate <=> ADP + Shikimate 3-phosphate (R02412, EC 2.7.1.71). Catalysed by shikimate kinase: FKG96_23840.
6. Shikimate 3-phosphate <=> 5-O-(1-Carboxyvinyl)-3-phosphoshikimate. Phosphoenolpyruvate + Shikimate 3-phosphate <=> Orthophosphate + 5-O-(1-Carboxyvinyl)-3-phosphoshikimate (R03460, EC 2.5.1.19). Catalysed by 3-phosphoshikimate 1-carboxyvinyltransferase: aroA (FKG96_13915).
7. 5-O-(1-Carboxyvinyl)-3-phosphoshikimate <=> Chorismate. 5-O-(1-Carboxyvinyl)-3-phosphoshikimate <=> Chorismate + Orthophosphate (R01714, EC 4.2.3.5). Catalysed by chorismate synthase: aroC (FKG96_13910).

Trehalose biosynthesis, D-glucose-1P => trehalose (module M00565, partly present)
1. D-Glucose 1-phosphate <=> ADP-glucose. ATP + D-Glucose 1-phosphate <=> Diphosphate + ADP-glucose (R00948, EC 2.7.7.27). Catalysed by glucose-1-phosphate adenylyltransferase: FKG96_23250.
2. ADP-glucose <=> Amylose. ADP-glucose + Amylose <=> ADP + Amylose (R02421, EC 2.4.1.21). Catalysed by starch synthase: FKG96_05120, FKG96_23255.
3. Amylose <=> Starch (R02110, EC 2.4.1.18). Catalysed by 1,4-alpha-glucan branching enzyme: glgB (FKG96_07935), glgB (FKG96_23260).
4. Starch <=> Maltodextrin. Starch + n H2O <=> (n+1) Maltodextrin (R11261, EC 3.2.1.68). Catalysed by isoamylase: glgX (FKG96_25150).
5. Maltodextrin <=> 1-alpha-D-[(1->4)-alpha-D-Glucosyl](n-1)-alpha-D-glucopyranoside. Reaction R01824. No gene is listed for this step.
6. 1-alpha-D-[(1->4)-alpha-D-Glucosyl](n-1)-alpha-D-glucopyranoside <=> alpha,alpha-Trehalose. 1-alpha-D-[(1->4)-alpha-D-Glucosyl](n-1)-alpha-D-glucopyranoside + H2O <=> alpha,alpha-Trehalose + Maltodextrin (R11256, EC 3.2.1.141). Catalysed by maltooligosyltrehalose trehalohydrolase: treZ (FKG96_16190), treZ (FKG96_25145).

Glyoxylate cycle (module M00012, partly present)
1. Acetyl-CoA + Oxaloacetate <=> Citrate. Citrate + CoA <=> Acetyl-CoA + H2O + Oxaloacetate (R00351, EC 2.3.3.1, 2.3.3.5). Catalysed by citrate synthase: FKG96_15365; 2-methylcitrate synthase: prpC (FKG96_17835).
2. Citrate <=> cis-Aconitate. Citrate <=> cis-Aconitate + H2O (R01325, EC 4.2.1.3). Catalysed by aconitate hydratase: FKG96_08215, acnA (FKG96_24175).
3. cis-Aconitate <=> Isocitrate. Isocitrate <=> cis-Aconitate + H2O (R01900, EC 4.2.1.3). Catalysed by aconitate hydratase: FKG96_08215, acnA.
4. Isocitrate <=> Glyoxylate. Reaction R00479. No gene is listed for this step.
5. Acetyl-CoA + Glyoxylate => (S)-Malate. Reaction R00472 or R00473 then R10612. No gene is listed for this step.
6. (S)-Malate <=> Oxaloacetate. (S)-Malate + NAD+ <=> Oxaloacetate + NADH + H+ (R00342, EC 1.1.1.37). Catalysed by malate dehydrogenase: mdh (FKG96_16840).

Ornithine-ammonia cycle (module M00978, partly present)
1. Ammonia <=> L-Glutamine. ATP + L-Glutamate + Ammonia <=> ADP + Orthophosphate + L-Glutamine (R00253, EC 6.3.1.2). Catalysed by glutamine synthetase: FKG96_00165, FKG96_17070.
2. L-Glutamine <=> Carbamoyl phosphate. 2 ATP + L-Glutamine + HCO3- + H2O <=> 2 ADP + Orthophosphate + L-Glutamate + Carbamoyl phosphate (R00575, EC 6.3.5.5). Catalysed by carbamoyl-phosphate synthase large subunit: carB (FKG96_02560); carbamoyl-phosphate synthase small subunit: carA (FKG96_25245).
3. Carbamoyl phosphate <=> L-Citrulline. Reaction R01398. No gene is listed for this step.
4. L-Citrulline <=> N-(L-Arginino)succinate. ATP + L-Citrulline + L-Aspartate <=> AMP + Diphosphate + N-(L-Arginino)succinate (R01954, EC 6.3.4.5). Catalysed by argininosuccinate synthase: argG (FKG96_02125).
5. N-(L-Arginino)succinate <=> L-Arginine. N-(L-Arginino)succinate <=> Fumarate + L-Arginine (R01086, EC 4.3.2.1). Catalysed by argininosuccinate lyase: argH (FKG96_02165).
6. L-Arginine <=> CO2 + Ammonia. Reaction R13308. No gene is listed for this step.

Phenylalanine biosynthesis, chorismate => phenylpyruvate => phenylalanine (module M00024, partly present)
1. Chorismate <=> Prephenate (R01715, EC 5.4.99.5). Catalysed by chorismate mutase: FKG96_13920.
2. Prephenate <=> Phenylpyruvate. Prephenate <=> Phenylpyruvate + H2O + CO2 (R01373, EC 4.2.1.51). Catalysed by prephenate dehydratase: FKG96_13925.
3. Phenylpyruvate <=> L-Phenylalanine. L-Phenylalanine + 2-Oxoglutarate <=> Phenylpyruvate + L-Glutamate (R00694, EC 2.6.1.1, 2.6.1.9). Catalysed by aspartate aminotransferase: FKG96_13895, FKG96_17080; histidinol-phosphate aminotransferase: hisC.

Lutein biosynthesis, plants, lycopene => lutein (module M01040, partly present)
1. Lycopene <=> delta-Carotene. Reaction R06963. No gene is listed for this step.
2. delta-Carotene <=> alpha-Carotene (R06962, EC 5.5.1.19). Catalysed by lycopene beta-cyclase: FKG96_21305.
3. alpha-Carotene <=> Zeinoxanthin. alpha-Carotene + 2 Reduced ferredoxin + H+ + Oxygen <=> Zeinoxanthin + 2 Oxidized ferredoxin + H2O (R07530, EC 1.14.15.24). Catalysed by beta-carotene 3-hydroxylase: FKG96_21300.
4. Zeinoxanthin <=> Lutein. Reaction R07531. No gene is listed for this step.

Further reactions
  3-Oxo-OPC8-CoA <=> OPC6-CoA. OPC6-CoA + Acetyl-CoA <=> CoA + 3-Oxo-OPC8-CoA (R07891, EC 2.3.1.16). Catalysed by acetyl-CoA acyltransferase: FKG96_24055.
  3-Oxo-OPC6-CoA <=> OPC4-CoA. OPC4-CoA + Acetyl-CoA <=> CoA + 3-Oxo-OPC6-CoA (R07895, EC 2.3.1.16). Catalysed by acetyl-CoA acyltransferase: FKG96_24055.
  3-Oxo-OPC4-CoA <=> (+)-7-Isojasmonic acid CoA. (+)-7-Isojasmonic acid CoA + Acetyl-CoA <=> CoA + 3-Oxo-OPC4-CoA (R07899, EC 2.3.1.16). Catalysed by acetyl-CoA acyltransferase: FKG96_24055.
  Acetyl-CoA <=> Acetoacetyl-CoA. 2 Acetyl-CoA <=> CoA + Acetoacetyl-CoA (R00238, EC 2.3.1.16, 2.3.1.9). Catalysed by acetyl-CoA C-acetyltransferase: FKG96_09410; acetyl-CoA acyltransferase: FKG96_24055.
  trans-Anhydromevalonate 5-phosphate <=> Isopentenyl phosphate. trans-Anhydromevalonate 5-phosphate <=> Isopentenyl phosphate + CO2 (R12895, EC 4.1.1.126). Catalysed by flavin prenyltransferase: FKG96_23160.
  Hydrogen peroxide <=> Oxygen. 2 Hydrogen peroxide <=> Oxygen + 2 H2O (R00009, EC 1.11.1.6). Catalysed by catalase: FKG96_04610, FKG96_22065, FKG96_22955.
  Glycine <=> L-Serine. 5,10-Methylenetetrahydrofolate + Glycine + H2O <=> Tetrahydrofolate + L-Serine (R00945, EC 2.1.2.1). Catalysed by glycine hydroxymethyltransferase: FKG96_02625.
  Hydroxypyruvate <=> D-Glycerate. D-Glycerate + NAD+ <=> Hydroxypyruvate + NADH + H+ (R01388, EC 1.1.1.26). Catalysed by glyoxylate reductase: FKG96_16525.
  Glycine <=> Ammonia. Glycine + Tetrahydrofolate + NAD+ <=> 5,10-Methylenetetrahydrofolate + Ammonia + CO2 + NADH + H+ (R01221, EC 1.4.1.27). Catalysed by glycine cleavage system P protein (glycine dehydrogenase): gcvP (FKG96_07285); dihydrolipoyl dehydrogenase: lpdA (FKG96_05390), lpdA (FKG96_14980); glycine cleavage system T protein (aminomethyltransferase): gcvT (FKG96_02780); glycine cleavage system H protein: gcvH (FKG96_08020).
  Demethylmenaquinol <=> Menaquinol. Demethylmenaquinol + S-Adenosyl-L-methionine <=> Menaquinol + S-Adenosyl-L-homocysteine (R09736, EC 2.1.1.163). Catalysed by demethylmenaquinone methyltransferase / 2-methoxy-6-polyprenyl-1,4-benzoquinol methylase: ubiE (FKG96_23620).
  4-Hydroxybenzoate + all-trans-Polyprenyl diphosphate <=> 4-Hydroxy-3-polyprenylbenzoate. all-trans-Polyprenyl diphosphate + 4-Hydroxybenzoate <=> 4-Hydroxy-3-polyprenylbenzoate + Diphosphate (R05000, EC 2.5.1.39). Catalysed by 4-hydroxybenzoate polyprenyltransferase: FKG96_23630.
  4-Hydroxy-3-polyprenylbenzoate <=> 2-Polyprenylphenol. 2-Polyprenylphenol + CO2 <=> 4-Hydroxy-3-polyprenylbenzoate (R04985, EC 4.1.1.98). Catalysed by 4-hydroxy-3-polyprenylbenzoate decarboxylase: FKG96_08120; flavin prenyltransferase: FKG96_23160.
  2-Methoxy-6-all-trans-polyprenyl-1,4-benzoquinol <=> 5-Methoxy-2-methyl-3-(all-trans-polyprenyl)benzene-1,4-diol. S-Adenosyl-L-methionine + 2-Methoxy-6-all-trans-polyprenyl-1,4-benzoquinol <=> S-Adenosyl-L-homocysteine + 5-Methoxy-2-methyl-3-(all-trans-polyprenyl)benzene-1,4-diol (R09737, EC 2.1.1.201). Catalysed by demethylmenaquinone methyltransferase / 2-methoxy-6-polyprenyl-1,4-benzoquinol methylase: ubiE.
  D-Mannose 6-phosphate <=> D-Mannose 1-phosphate (R01818, EC 5.4.2.8). Catalysed by phosphomannomutase: glmM (FKG96_17130).
  D-Mannose 1-phosphate <=> GDP-mannose. GTP + D-Mannose 1-phosphate <=> Diphosphate + GDP-mannose (R00885, EC 2.7.7.13). Catalysed by mannose-1-phosphate guanylyltransferase: FKG96_06900.
  L-Galactose <=> L-Galactono-1,4-lactone. L-Galactose + NAD+ <=> L-Galactono-1,4-lactone + NADH + H+ (R07675, EC 1.1.1.122). Catalysed by D-threo-aldose 1-dehydrogenase: FKG96_11305, FKG96_21680.
  Uroporphyrinogen III <=> Precorrin 2. 2 S-Adenosyl-L-methionine + Uroporphyrinogen III <=> 2 S-Adenosyl-L-homocysteine + Precorrin 2 (R03194, EC 2.1.1.107). Catalysed by uroporphyrin-III C-methyltransferase: cobA (FKG96_13775), FKG96_15980, cobA (FKG96_15985), cobA (FKG96_26270).
  Anthraniloyl-CoA <=> 2-Methylquinolin-4-ol. Anthraniloyl-CoA + 2 Malonyl-CoA <=> 2-Methylquinolin-4-ol + 3 CO2 + 3 CoA (R12049, EC 2.3.1.-). Catalysed by acyl carrier protein: FKG96_03725, FKG96_15675.
  Indoleglycerol phosphate <=> Indole. Indoleglycerol phosphate <=> Indole + D-Glyceraldehyde 3-phosphate (R02340, EC 4.2.1.20). Catalysed by tryptophan synthase alpha chain: FKG96_13315; tryptophan synthase beta chain: trpB.
  L-Methionine <=> S-Adenosyl-L-methionine. Orthophosphate + Diphosphate + S-Adenosyl-L-methionine <=> ATP + L-Methionine + H2O (R00177, EC 2.5.1.6). Catalysed by S-adenosylmethionine synthetase: FKG96_04830.
  Canthaxanthin <=> Phoenicoxanthin. Canthaxanthin + 2 Reduced ferredoxin + H+ + Oxygen <=> Phoenicoxanthin + 2 Oxidized ferredoxin + H2O (R07568, EC 1.14.15.24). Catalysed by beta-carotene 3-hydroxylase: FKG96_21300.
  Phoenicoxanthin <=> Astaxanthin. Phoenicoxanthin + 2 Reduced ferredoxin + H+ + Oxygen <=> Astaxanthin + 2 Oxidized ferredoxin + H2O (R07572, EC 1.14.15.24). Catalysed by beta-carotene 3-hydroxylase: FKG96_21300.
  L-Arogenate <=> L-Phenylalanine. L-Arogenate <=> L-Phenylalanine + H2O + CO2 (R00691, EC 4.2.1.51). Catalysed by prephenate dehydratase: FKG96_13925.
  L-Histidine => Hercynine. L-Histidine + 3 S-Adenosyl-L-methionine + H+ <=> Hercynine + 3 S-Adenosyl-L-homocysteine (R01169, EC 2.1.1.44). Catalysed by L-histidine Nalpha-methyltransferase: FKG96_10190.
  trans,trans-Farnesyl diphosphate <=> di-trans,poly-cis-Undecaprenyl diphosphate. trans,trans-Farnesyl diphosphate + 8 Isopentenyl diphosphate <=> di-trans,poly-cis-Undecaprenyl diphosphate + 8 Diphosphate (R06447, EC 2.5.1.31). Catalysed by undecaprenyl diphosphate synthase: FKG96_23580.
  trans,trans-Farnesyl diphosphate <=> all-trans-Octaprenyl diphosphate. trans,trans-Farnesyl diphosphate + 5 Isopentenyl diphosphate <=> all-trans-Octaprenyl diphosphate + 5 Diphosphate (R09248, EC 2.5.1.90). Catalysed by octaprenyl-diphosphate synthase: FKG96_02540.
